One subsystem of AGORA2 Haemophilus influenzae 86 028NP, a genome-scale metabolic model of Haemophilus influenzae 86 028NP, version 2.01: 13 reactions and 12 genes.
Reactions are grouped by the subsystem they have in other AGORA2 strains.

1. 3,4-Dihydroxy-2-butanone-4-phosphate synthase, EC 4.1.99.12
   D-ribulose 5-phosphate(2-) → 3,4-dihydroxy-2-butanone 4-phosphate + Formate + H+  (cytoplasm)
   Genes: 281310.6.858_6.peg

2. riboflavin synthase, EC 2.5.1.9
   4-(1-D-Ribitylamino)-5-aminouracil + 3,4-dihydroxy-2-butanone 4-phosphate → 6,7-Dimethyl-8-(1-D-ribityl)lumazine + 2 H2O + phosphate  (cytoplasm)
   Genes: 281310.6.1497_8.peg

3. riboflavin synthase, EC 2.5.1.9
   2 6,7-Dimethyl-8-(1-D-ribityl)lumazine → 4-(1-D-Ribitylamino)-5-aminouracil + Riboflavin  (cytoplasm)
   Genes: 281310.6.1320_10.peg

4. Riboflavin Kinase, EC 2.7.1.26
   ATP + Riboflavin → ADP + FMN + H+  (cytoplasm)
   Genes: 281310.6.1058_17_19.peg

5. FMN Adenylyltransferase, EC 2.7.7.2
   ATP + FMN + H+ → FAD + Diphosphate  (cytoplasm)
   Genes: 281310.6.1058_17_19.peg

6. diaminohydroxyphosphoribosylaminopryrimidine deaminase (25drapp), EC 3.5.4.26
   2,5-Diamino-6-(ribosylamino)-4-(3H)-pyrimidinone 5-phosphate + H2O + H+ → 5-Amino-6-(5-phosphoribosylamino)uracil + Ammonium  (cytoplasm)
   Genes: 281310.6.1038_2_5.peg

7. 5-amino-6-(5-phosphoribosylamino)uracil reductase, EC 1.1.1.193
   5-Amino-6-(5-phosphoribosylamino)uracil + H+ + NADPH → 5-Amino-6-(5-phosphoribitylamino)uracil + NADP+  (cytoplasm)
   Genes: 281310.6.1038_2_5.peg

8. pyrimidine phosphatase, EC 3.1.3.-
   5-Amino-6-(5-phosphoribitylamino)uracil + H2O → 4-(1-D-Ribitylamino)-5-aminouracil + phosphate  (cytoplasm)

9. Ferroxidase, EC 1.16.3.1
   4 Fe2+ + 4 H+ + O2 → 4 Fe3+ + 2 H2O  (cytoplasm)
   Genes: NTHI_RS08440

10. GTP cyclohydrolase II, EC 3.5.4.25
   GTP + 3 H2O → 2,5-Diamino-6-hydroxy-4-(5-phosphoribosylamino)-pyrimidine + Formate + 2 H+ + Diphosphate  (cytoplasm)
   Genes: 281310.6.281.peg

11. diaminohydroxyphosphoribosylaminopyrimidine deaminase, EC 3.5.4.26
   2,5-Diamino-6-hydroxy-4-(5-phosphoribosylamino)-pyrimidine + H2O + H+ → 5-Amino-6-(5-phosphoribosylamino)uracil + Ammonium  (cytoplasm)
   Genes: NTHI_RS05355 and NTHI_RS05355

12. GTP diphosphokinase, EC 2.7.6.5
   ATP + GTP → AMP + Guanosine 3-diphosphate 5-triphosphate + H+  (cytoplasm)
   Genes: NTHI_RS02155 or NTHI_RS09485

13. 5-Nucleotidase (dTMP), EC 3.1.3.35, 3.1.3.5, 3.1.3.89
   H2O + NMN → phosphate + N-Ribosylnicotinamide  (cytoplasm)
   Genes: NTHI_RS01440 or NTHI_RS02950

Genes: 281310.6.1038_2_5.peg, 281310.6.858_6.peg, NTHI_RS05355, NTHI_RS08440, 281310.6.1058_17_19.peg, 281310.6.281.peg, NTHI_RS02155, NTHI_RS09485, NTHI_RS01440, NTHI_RS02950, 281310.6.1497_8.peg, 281310.6.1320_10.peg

Subsystem: Vitamin B2 metabolism